2420308.3 (emmamglass/PATHGENN): Terpenoid backbone biosynthesis
Organism: Streptococcus sp. FDAARGOS_520
12 reactions and 10 genes.
The model file names no subsystems; reactions are grouped by the subsystem or pathway that their identifiers have in BiGG, VMH, KEGG or MetaCyc, so a group may be only a fragment of its pathway.
The model names genes by KEGG entries, such as piv:NCTC13079_00754. These are probably homologs, not this organism's own genes.

1. (E)-4-hydroxy-3-methylbut-2-en-1-yl diphosphate reductase (rxn26481_c), EC 1.17.1.2
   1-Hydroxy-2-methyl-2-butenyl 4-diphosphate + NADH + H+ => H2O + NAD + DMAPP  (cytosol)
   Genes: piv:NCTC13079_00754

2. (2E,6E)-farnesyl diphosphate synthetase (rxn38135_c), EC 2.5.1.1
   DMAPP + Isopentenyldiphosphate => PPi + H+ + Geranyldiphosphate  (cytosol)
   Genes: sag:SAG0498

3. (2E,6E)-farnesyl diphosphate synthase (rxn38104_c), EC 2.5.1.10
   Geranyldiphosphate + Isopentenyldiphosphate => Farnesyldiphosphate + PPi + H+  (cytosol)
   Genes: sag:SAG0498

4. Trans,Trans-Farnesyl-Diphosphate:Isopentenyl-Diphosphate Farnesyltranstransferase (rxn38099_c), EC 2.5.1.29
   Isopentenyldiphosphate + Farnesyldiphosphate => Geranylgeranyl diphosphate + PPi + H+  (cytosol)
   Genes: sag:SAG0498

5. Heppp Synthase (rxn29019_c), EC 2.5.1.30
   4 Isopentenyldiphosphate + Farnesyldiphosphate => all-trans-Heptaprenyl diphosphate + 4 PPi + 4 H+  (cytosol)
   Genes: sag:SAG1738

6. Isopentenylpyrophosphate Isomerase (rxn19936_c), EC 5.3.3.2
   Isopentenyldiphosphate <=> DMAPP  (cytosol)
   Genes: lge:C269_01430 or sagi:MSA_14440

7. (E)-4-hydroxy-3-methylbut-2-en-1-yl diphosphate reductase (rxn19956_c), EC 1.17.1.2
   NADPH + H+ + 1-Hydroxy-2-methyl-2-butenyl 4-diphosphate => H2O + NADP + Isopentenyldiphosphate  (cytosol)
   Genes: piv:NCTC13079_00754

8. Di-Trans,Poly-Cis-Decaprenyl-Diphosphate:Isopentenyl-Diphosphate (rxn32376_c), EC 2.5.1.31
   trans,trans,cis-Geranylgeranyl diphosphate + 7 Isopentenyldiphosphate => 7 PPi + 7 H+ + Bactoprenyl diphosphate  (cytosol)
   Genes: san:gbs1903

9. Atp:(R)-5-Phosphomevalonate Phosphotransferase (rxn20592_c), EC 2.7.4.2
   5-phosphomevalonate + ATP + H+ <=> ADP + 5-diphosphomevalonate  (cytosol)
   Genes: sagr:SAIL_13690

10. Atp:(R)-5-Diphosphomevalonate Carboxy-Lyase (Adding Atp; Isopentenyl-Diphosphate-Forming) (rxn00829_c), EC 4.1.1.33
   5-diphosphomevalonate + ATP => Isopentenyldiphosphate + CO2 + ADP + Phosphate  (cytosol)
   Genes: sag:SAG1325

11. Cdp-Me Kinase (rxn27525_c), EC 2.7.1.148
   4--cytidine5-diphospho-2-C-methyl-D-erythritol + ATP <=> 2-phospho-4--cytidine5-diphospho-2-C-methyl-D-erythritol + ADP + H+  (cytosol)
   Genes: sag:SAG0153

12. Hydroxymethylglutaryl-Coa Reductase (rxn37685_c), EC 1.1.1.88
   Mevalonic acid + 2 NAD + CoA <=> 2 NADH + 2 H+ + HMG-CoA  (cytosol)
   Genes: sag:SAG1317